4 hydroxyphenylacetate catabolism in Aphanizomenon flos aquae NIES 81
Subsystem of EMBL GEMs Aphanizomenon flos aquae NIES 81, a genome-scale metabolic model of Aphanizomenon flos aquae NIES 81. It holds 3 reactions and 1 gene.
The model file names no subsystems; reactions are grouped by the subsystem or pathway that their identifiers have in BiGG, VMH, KEGG or MetaCyc, so a group may be only a fragment of its pathway.

- FADH2 + O2 + 4-Hydroxyphenylacetate -> FAD + H2O + 3-4-Dihydroxyphenylacetate in the cytosol. 4 hydroxyphenylacetate 3 monooxygenase FADH2 (EC 1.14.14.9), no gene assigned.
- O2 + 3-4-Dihydroxyphenylacetate -> H+ + 2-Hydroxy-5-carboxymethylmuconate-Semialdehyde in the cytosol. 3 4 dihydroxyphenylacetate 2 3 dioxygenase (EC 1.13.11.15), no gene assigned.
- H+ + 5-Carboxy-2-oxohept-3-enedioate -> CO2 + 2-Hydroxyhepta-2-4-dienedioate in the cytosol. 5 carboxy 2 oxohept 3 enedioate decarboxylation, encoded by WP_027404730.1.